Integrated stress response (ISR) signaling pathway - Microbacterium sp. BDGP8
KEGG pathway mibd04156
Organism: Microbacterium sp. BDGP8 (Prokaryotes > Bacteria > Actinomycetota > Microbacterium)
Genes are placed on KEGG's reference pathway by orthology. The organism may not use every step.
Only part of this genome's gene assignments is listed here.
Class: Cellular Processes > Cell growth and death

Genes:
  dnaK (P6897_02020): molecular chaperone DnaK [K04043]
  groL (P6897_10415): chaperonin GroEL [K04077; EC 5.6.1.7]
